Propanoate metabolism in an organism or community that the file does not name
Subsystem of Tepidimicrobiaceae_MAG_11__testmultiplegenomes_RAST_fbamodel_SEED_model (TheMEMOLab/SalmonMicrobialGenomeAtlas_SMGA), a genome-scale metabolic model of an organism or community that the file does not name. It holds 3 reactions and 3 genes.
The model file names no subsystems; reactions are grouped by the subsystem or pathway that their identifiers have in BiGG, VMH, KEGG or MetaCyc, so a group may be only a fragment of its pathway.

1. glycerone phosphate phosphate lyase methylglyoxal forming, EC 4.2.3.3
   Glycerone-phosphate -> Phosphate + 2-Oxopropanal  (cytosol_0)
   Genes: Tepidimicrobiaceae_MAG_11__testmultiplegenomes.RAST.CDS.1019

2. S methylmalonyl CoA carboxy lyase propanoyl CoA forming, EC 4.1.1.41, 4.1.1.94, 7.2.4.3
   H+ + D-methylmalonyl-CoA -> CO2 + Propionyl-CoA  (cytosol_0)
   Genes: Tepidimicrobiaceae_MAG_11__testmultiplegenomes.RAST.CDS.1464

3. Propane-1,3-diol:NAD+ 1-oxidoreductase, EC 1.1.1.1, 1.1.1.202
   NADH + H+ + Propanal <-> NAD + Optal  (cytosol_0)
   Genes: Tepidimicrobiaceae_MAG_11__testmultiplegenomes.RAST.CDS.1504

Genes: Tepidimicrobiaceae_MAG_11__testmultiplegenomes.RAST.CDS.1019, Tepidimicrobiaceae_MAG_11__testmultiplegenomes.RAST.CDS.1464, Tepidimicrobiaceae_MAG_11__testmultiplegenomes.RAST.CDS.1504